# De Novo Triacylglycerol Biosynthesis TG(22:0/i-17:0/i-18:0) (SMP0110039, PW111082)

Organism: Bos taurus
Category: Metabolic
Propagated by homology from PW037549

## Summary
A triglyceride (TG, triacylglycerol, TAG, or triacylglyceride) is an ester derived from glycerol and three fatty acids. Triglycerides are the main constituents of body fat in humans and other animals, as well as vegetable fat. They are also present in the blood to enable the bidirectional transference of adipose fat and blood glucose from the liver, and are a major component of human skin oils (Wikipedia). De novo biosynthesis of triglycerides is also known as the phosphatidic acid pathway, and it is mainly associated with the liver and adipose tissue. All membrane-localized enzymes are coloured dark green in the image. First, dihydroxyacetone phosphate (or glycerone phosphate) from glycolysis is used by the cytosolic enzyme glycerol-3-phosphate dehydrogenase [NAD(+)] to synthesize sn-glycerol 3-phosphate. Second, the mitochondrial outer membrane enzyme glycerol-3-phosphate acyltransferase esterifies an acyl-group to the sn-1 position of sn-glycerol 3-phosphate to form 1-acyl-sn-glycerol 3-phosphate (lysophosphatidic acid or LPA). The next three steps are localized to the endoplasmic reticulum membrane. The enzyme 1-acyl-sn-glycerol-3-phosphate acyltransferase converts LPA into phosphatidic acid (1,2-diacyl-sn-glycerol 3-phosphate) by esterifying an acyl-group to the sn-2 position of the glycerol backbone. Next, magnesium-dependent phosphatidate phosphatase catalyzes the conversion of phosphatidic acid into diacylglycerol. Last, the enzyme diacylglycerol O-acyltransferase synthesizes triacylglycerol from diacylglycerol and a fatty acyl-CoA.

## Proteins
Glycerol-3-phosphate dehydrogenase [NAD(+)], cytoplasmic (GPD1, Q5EA88); Dihydroxyacetone phosphate acyltransferase (GNPAT, A4IF87); Lipin 1 (LPIN1, E1BPE8); Diacylglycerol O-acyltransferase 1 (DGAT1, Q8MK44); 1-acyl-sn-glycerol-3-phosphate acyltransferase alpha (AGPAT1, Q95JH2)

## Metabolites
Coenzyme A; DG(22:0/i-17:0/0:0); Dihydroxyacetone phosphate; Docosanoyl-CoA; Glycerol 3-phosphate; Hydrogen Ion; Isoheptadecanoyl-CoA; Isooctadecanoyl-CoA; LPA(22:0/0:0); NAD; NADH; PA(22:0/i-17:0); Phosphate; TG(22:0/i-17:0/i-18:0); Water

## Steps
1. NADH + Dihydroxyacetone phosphate + Hydrogen Ion => NAD + Glycerol 3-phosphate; catalysed by Glycerol-3-phosphate dehydrogenase [NAD(+)], cytoplasmic (GPD1)
2. Docosanoyl-CoA + Glycerol 3-phosphate => Coenzyme A + LPA(22:0/0:0); catalysed by Dihydroxyacetone phosphate acyltransferase (GNPAT)
3. Transport: LPA(22:0/0:0) [Mitochondrial Outer Membrane] => LPA(22:0/0:0) [Endoplasmic Reticulum Membrane]
4. Isoheptadecanoyl-CoA + LPA(22:0/0:0) => Coenzyme A + PA(22:0/i-17:0); catalysed by 1-acyl-sn-glycerol-3-phosphate acyltransferase alpha (AGPAT1)
5. PA(22:0/i-17:0) + Water => DG(22:0/i-17:0/0:0) + Phosphate; catalysed by Lipin 1 (LPIN1)
6. DG(22:0/i-17:0/0:0) + Isooctadecanoyl-CoA => Coenzyme A + TG(22:0/i-17:0/i-18:0); catalysed by Diacylglycerol O-acyltransferase 1 (DGAT1)

## Linked pathways
Glycolysis via Dihydroxyacetone phosphate

## References
PMID 8944226